One subsystem of bin_151 (hariszaf/microbetag), a genome-scale metabolic model of an organism or community that the file does not name: 5 reactions and 6 genes.
The model file names no subsystems; reactions are grouped by the subsystem or pathway that their identifiers have in BiGG, VMH, KEGG or MetaCyc, so a group may be only a fragment of its pathway.

1. OIVD2E
   (S)-3-Methyl-2-oxopentanoate + Coenzyme A + 4 H+ + Nicotinamide adenine dinucleotide -> CO2 + 2-methylbutanoyl-CoA + Nicotinamide adenine dinucleotide - reduced  (cytosol)

2. SR5
   Glycine betaine + Phosphate + Reduced thioredoxin + H+ -> Acetyl phosphate + H2O + Trimethylamine + Oxidized thioredoxin  (cytosol)
   Genes: (bin_151_peg_1093 and bin_151_peg_2444) or (bin_151_peg_2445 and bin_151_peg_2446)

3. VOR2bE
   3-Methyl-2-oxobutanoate + Coenzyme A + Oxidized ferredoxin -> CO2 + Reduced ferredoxin + H+ + Isobutyryl-CoA  (cytosol)
   Genes: bin_151_peg_2242

4. PIBT
   Isobutyryl-CoA + Phosphate -> Coenzyme A + Isobutanoylphosphate  (cytosol)
   Genes: bin_151_peg_2238

5. SR3
   ADP + H+ + Isobutanoylphosphate -> ATP + Isobutyric acid  (cytosol)

Subsystem: Stickland Reaction